KBase model GCF_000011545.1: Purine metabolism
Organism: Burkholderia pseudomallei K96243
64 reactions and 60 genes.
The model file names no subsystems; reactions are grouped by the subsystem or pathway that their identifiers have in BiGG, VMH, KEGG or MetaCyc, so a group may be only a fragment of its pathway.

1. guanosine-3',5'-bis(diphosphate) 3'-diphosphohydrolase (rxn00242_c0), EC 3.1.7.2
   H2O + Guanosine 3',5'-bis(diphosphate) -> PPi + GDP  (cytosol)
   Genes: BPSL2561

2. ATP:AMP phosphotransferase (rxn00097_c0), EC 2.7.4.3
   ATP + AMP + H+ <-> 2 ADP  (cytosol)
   Genes: BPSL0875

3. (S)(+)-Allantoin racemase (rxn02761_c0), EC 5.1.99.3
   Allantoin <-> (R)-Allantoin  (cytosol)
   Genes: BPSL2119

4. AMP phosphoribohydrolase (rxn00131_c0), EC 3.2.2.4
   H2O + AMP <-> ribose-5-phosphate + Adenine  (cytosol)
   Genes: BPSS1777

5. Adenosine ribohydrolase (rxn00927_c0), EC 3.2.2.1, 3.2.2.7, 3.2.2.8
   H2O + Adenosine <-> D-Ribose + Adenine  (cytosol)
   Genes: BPSS0852

6. Xanthosine ribohydrolase (rxn01545_c0), EC 3.2.2.1, 3.2.2.8
   H2O + Xanthosine <-> D-Ribose + XAN  (cytosol)
   Genes: BPSS0852

7. Inosine ribohydrolase (rxn01299_c0), EC 3.2.2.1, 3.2.2.2, 3.2.2.8
   H2O + Inosine <-> D-Ribose + HYXN  (cytosol)
   Genes: BPSS0852

8. Guanosine ribohydrolase (rxn01226_c0), EC 3.2.2.1, 3.2.2.8
   H2O + Guanosine <-> D-Ribose + Guanine  (cytosol)
   Genes: BPSS0852

9. guanosine:phosphate alpha-D-ribosyltransferase (rxn01548_c0), EC 2.4.2.1, 2.4.2.15
   Phosphate + Guanosine <-> Guanine + Ribose 1-phosphate  (cytosol)
   Genes: BPSS1773 and BPSS0571

10. GMP:diphosphate 5-phospho-alpha-D-ribosyltransferase (rxn00915_c0), EC 2.4.2.22, 2.4.2.7, 2.4.2.8
   PRPP + Guanine -> PPi + H+ + GMP  (cytosol)
   Genes: BPSL2996

11. ATP:GMP phosphotransferase (rxn00239_c0), EC 2.7.4.8
   ATP + H+ + GMP <-> ADP + GDP  (cytosol)
   Genes: BPSL2860 and BPSL2563

12. Deoxyguanosine:orthophosphate ribosyltransferase (rxn01446_c0), EC 2.4.2.1, 2.4.2.4
   Phosphate + Deoxyguanosine <-> Guanine + deoxyribose-1-phosphate  (cytosol)
   Genes: BPSS1773 and BPSS0571

13. Guanine aminohydrolase (rxn01225_c0), EC 3.5.4.3
   H2O + H+ + Guanine -> NH3 + XAN  (cytosol)
   Genes: BPSL2541 and BPSL2112

14. hypoxanthine:NAD+ oxidoreductase (rxn01297_c0), EC 1.17.1.4
   H2O + NAD + HYXN <-> NADH + H+ + XAN  (cytosol)
   Genes: BPSL2727 or BPSL2728 or BPSL2728

15. xanthine:NAD+ oxidoreductase (rxn01522_c0), EC 1.1.1.204, 1.17.1.4
   H2O + NAD + XAN -> NADH + H+ + Urate  (cytosol)
   Genes: BPSL2728 and BPSL2727

16. XMP:pyrophosphate phosphoribosyltransferase (rxn01544_c0), EC 2.4.2.22, 2.4.2.8
   PRPP + XAN -> PPi + H+ + XMP  (cytosol)
   Genes: BPSL2996

17. IMP:NAD+ oxidoreductase (rxn00834_c0), EC 1.1.1.205
   H2O + NAD + IMP <-> NADH + H+ + XMP  (cytosol)
   Genes: BPSL2129

18. Xanthosine-5'-phosphate:ammonia ligase (AMP-forming) (rxn00916_c0), EC 6.3.4.1, 6.3.5.2
   ATP + NH3 + XMP -> PPi + AMP + 3 H+ + GMP  (cytosol)

19. Xanthosine:orthophosphate ribosyltransferase (rxn01649_c0), EC 2.4.2.-, 2.4.2.1
   Phosphate + Xanthosine <-> XAN + Ribose 1-phosphate  (cytosol)
   Genes: BPSS1773 and BPSS0571

20. inosine:phosphate alpha-D-ribosyltransferase (rxn01358_c0), EC 2.4.2.1, 2.4.2.15
   Phosphate + Inosine <-> HYXN + Ribose 1-phosphate  (cytosol)
   Genes: BPSS1773 and BPSS0571

21. IMP:diphosphate phospho-D-ribosyltransferase (rxn00836_c0), EC 2.4.2.8
   PRPP + HYXN -> PPi + H+ + IMP  (cytosol)
   Genes: BPSL2996

22. IMP:L-aspartate ligase (GDP-forming) (rxn00838_c0), EC 6.3.4.4
   GTP + L-Aspartate + IMP -> Phosphate + GDP + 2 H+ + Adenylosuccinate  (cytosol)
   Genes: BPSL1524

23. N6-(1,2-dicarboxyethyl)AMP AMP-lyase (fumarate-forming) (rxn00800_c0), EC 4.3.2.2
   Adenylosuccinate <-> AMP + Fumarate  (cytosol)
   Genes: BPSL2928

24. 1-(5'-Phosphoribosyl)-5-amino-4-(N-succinocarboxamide)-imidazole AMP-lyase (rxn03136_c0), EC 4.3.2.2
   SAICAR <-> H+ + Fumarate + AICAR  (cytosol)
   Genes: BPSL2928

25. 10-Formyltetrahydrofolate:5'-phosphoribosyl-5-amino-4-imidazolecarboxamide formyltransferase (rxn03137_c0), EC 2.1.2.3
   10-Formyltetrahydrofolate + AICAR <-> Tetrahydrofolate + FAICAR  (cytosol)
   Genes: BPSL2896

26. 10-Formyltetrahydrofolate:5'-phosphoribosylglycinamide formyltransferase (rxn03004_c0), EC 2.1.2.2
   10-Formyltetrahydrofolate + GAR <-> H+ + Tetrahydrofolate + N-Formyl-GAR  (cytosol)
   Genes: BPSL0908

27. 5'-Phosphoribosylformylglycinamide:L-glutamine amido-ligase (ADP-forming) (rxn03084_c0), EC 6.3.5.3
   H2O + ATP + L-Glutamine + N-Formyl-GAR -> ADP + Phosphate + L-Glutamate + H+ + 5'-Phosphoribosylformylglycinamidine  (cytosol)
   Genes: BPSL1416

28. 2-(Formamido)-N1-(5-phosphoribosyl)acetamidine cyclo-ligase (ADP-forming) (rxn02937_c0), EC 6.3.3.1
   ATP + 5'-Phosphoribosylformylglycinamidine <-> ADP + Phosphate + H+ + AIR  (cytosol)
   Genes: BPSL2818

29. IMP 1,2-hydrolase (decyclizing) (rxn00832_c0), EC 2.1.2.3, 3.5.4.10
   H2O + IMP <-> FAICAR  (cytosol)
   Genes: BPSL2896

30. Deoxyinosine:orthophosphate ribosyltransferase (rxn01985_c0), EC 2.4.2.1, 2.4.2.4
   Phosphate + Deoxyinosine <-> HYXN + deoxyribose-1-phosphate  (cytosol)
   Genes: BPSS1773 and BPSS0571

31. Deoxyadenosine:orthophosphate ribosyltransferase (rxn01859_c0), EC 2.4.2.1
   Phosphate + Deoxyadenosine <-> Adenine + deoxyribose-1-phosphate  (cytosol)
   Genes: BPSS1773 and BPSS0571

32. AMP:diphosphate phospho-D-ribosyltransferase (rxn00139_c0), EC 2.4.2.7, 2.4.2.8
   PRPP + Adenine -> PPi + AMP + H+  (cytosol)
   Genes: BPSL0540

33. Adenosine:phosphate alpha-D-ribosyltransferase (rxn01138_c0), EC 2.4.2.1
   Phosphate + Adenosine <-> Adenine + Ribose 1-phosphate  (cytosol)
   Genes: BPSS1773 and BPSS0571

34. 1-(5-Phospho-D-ribosyl)-5-amino-4-imidazolecarboxylate carboxy-lyase (rxn02938_c0), EC 4.1.1.21
   H+ + 5'-Phosphoribosyl-4-carboxy-5-aminoimidazole -> CO2 + AIR  (cytosol)
   Genes: (BPSL0800 and BPSL0801) or BPSL0801 or BPSL0800

35. 2'-Deoxyguanosine 5'-triphosphate:oxydized-thioredoxin 2'-oxidoreductase (rxn05234_c0), EC 1.17.4.2
   GTP + trdrd -> H2O + dGTP + trdox  (cytosol)
   Genes: BPSL2356

36. ATP:dGDP phosphotransferase (rxn01353_c0), EC 2.7.4.6
   ATP + dGDP <-> ADP + dGTP  (cytosol)
   Genes: BPSL1510

37. Allantoate amidinohydrolase (rxn01746_c0), EC 3.5.3.4
   H2O + Allantoate <-> Urea + Ureidoglycolate  (cytosol)
   Genes: BPSL2945 and BPSL2116

38. Urea amidohydrolase (rxn00101_c0), EC 3.5.1.5
   H2O + 2 H+ + Urea -> CO2 + 2 NH3  (cytosol)
   Genes: (BPSL2659 and BPSL2658 and BPSL2657) or (BPSL2662 and BPSL2656 and BPSL2660 and BPSL2661)

39. (S)-ureidoglycolate amidohydrolase (decarboxylating) (rxn00327_c0), EC 3.5.1.116, 3.5.3.19
   H2O + 2 H+ + Ureidoglycolate -> CO2 + 2 NH3 + Glyoxalate  (cytosol)
   Genes: BPSL2115 and BPSL2944

40. rxn04457 (rxn04457_c0)
   5-Hydroxy-2-oxo-4-ureido-2,5-dihydro-1H-imidazole-5-carboxylate -> CO2 + (R)-Allantoin  (cytosol)

41. ATP:deoxyguanosine 5'-phosphotransferase (rxn01444_c0), EC 2.7.1.113
   ATP + Deoxyguanosine <-> ADP + H+ + dGMP  (cytosol)
   Genes: BPSL2823

42. ATP:(d)GMP phosphotransferase (rxn01509_c0), EC 2.7.4.12, 2.7.4.8
   ATP + H+ + dGMP <-> ADP + dGDP  (cytosol)
   Genes: BPSL2860 and BPSL2563

43. 5-phosphoribosylamine:diphosphate phospho-alpha-D-ribosyltransferase (glutamate-amidating) (rxn00790_c0), EC 2.4.2.14
   H2O + L-Glutamine + PRPP -> PPi + L-Glutamate + H+ + 5-Phosphoribosylamine  (cytosol)
   Genes: BPSS1692

44. 5-Phospho-D-ribosylamine:glycine ligase (ADP-forming) (rxn02895_c0), EC 6.3.4.13
   ATP + Glycine + 5-Phosphoribosylamine -> ADP + Phosphate + H+ + GAR  (cytosol)
   Genes: BPSL1164

45. ATP:GDP phosphotransferase (rxn00237_c0), EC 2.7.4.6
   ATP + GDP <-> ADP + GTP  (cytosol)
   Genes: BPSL1510

46. P1,P4-bis(5'-adenosyl)-tetraphosphate nucleotidebisphosphohydrolase (rxn00095_c0), EC 3.6.1.41
   H2O + AppppA -> 2 ADP  (cytosol)
   Genes: BPSL2687

47. 1-(5-Phosphoribosyl)-5-amino-4-carboxyimidazole:L-aspartate ligase (ADP-forming) (rxn03147_c0), EC 6.3.2.6
   ATP + L-Aspartate + 5'-Phosphoribosyl-4-carboxy-5-aminoimidazole -> ADP + Phosphate + H+ + SAICAR  (cytosol)
   Genes: BPSL0799

48. ATP:IDP phosphotransferase (rxn00515_c0), EC 2.7.4.6
   ATP + IDP <-> ADP + ITP  (cytosol)
   Genes: BPSL1510

49. ADPribose ribophosphohydrolase (rxn00775_c0), EC 3.6.1.-, 3.6.1.13, 3.6.1.21
   H2O + ADPribose -> AMP + 2 H+ + ribose-5-phosphate  (cytosol)
   Genes: BPSS1108 and BPSL1226

50. ATP:deoxyadenosine 5'-phosphotransferase (rxn01508_c0), EC 2.7.1.76
   ATP + Deoxyadenosine <-> ADP + H+ + dAMP  (cytosol)
   Genes: BPSL2823

51. ATP:dAMP phosphotransferase (rxn01127_c0), EC 2.7.4.11, 2.7.4.3
   ATP + H+ + dAMP <-> ADP + dADP  (cytosol)
   Genes: BPSL0875

52. ATP:dADP phosphotransferase (rxn00839_c0), EC 2.7.4.6
   ATP + dADP <-> ADP + dATP  (cytosol)
   Genes: BPSL1510

53. 2'-Deoxyadenosine 5'-diphosphate:oxidized-thioredoxin 2'-oxidoreductase (rxn05231_c0), EC 1.17.4.1
   ADP + trdrd -> H2O + dADP + trdox  (cytosol)
   Genes: BPSL2991 or BPSL2992

54. ATP:sulfate adenylyltransferase (rxn00379_c0), EC 2.7.7.4
   ATP + Sulfate <-> PPi + APS  (cytosol)
   Genes: (BPSL2217 and BPSL0959) or (BPSL2233 and BPSL0960)

55. ATP:adenylylsulfate 3'-phosphotransferase (rxn00361_c0), EC 2.7.1.25
   ATP + APS <-> ADP + 3-phosphoadenylylsulfate + H+  (cytosol)
   Genes: BPSL2233 and BPSL1668 and BPSS1926

56. ATP:GTP 3'-diphosphotransferase (rxn00303_c0), EC 2.7.6.5
   ATP + GTP <-> AMP + 2 H+ + Guanosine 5'-triphosphate,3'-diphosphate  (cytosol)
   Genes: BPSL1946 or BPSL2561

57. ATP diphosphate-lyase (cyclizing; 3',5'-cyclic-AMP-forming) (rxn00065_c0), EC 4.6.1.1
   ATP -> PPi + H+ + cAMP  (cytosol)
   Genes: (BPSL3054 and BPSL3422 and BPSS1790 and BPSL0597) or (BPSL3054 and BPSL3422 and BPSS1790 and BPSL0597)

58. 2',3'-Cyclic AMP 3'-nucleotidohydrolase (rxn02521_c0), EC 3.1.4.16
   H2O + 2',3'-Cyclic AMP -> H+ + 3'-AMP  (cytosol)
   Genes: BPSL0400

59. 2',3'-Cyclic GMP 3'-nucleotidohydrolase (rxn03483_c0), EC 3.1.4.16
   H2O + 2',3'-Cyclic GMP -> H+ + Gp  (cytosol)
   Genes: BPSL0400

60. 2'-Deoxyguanosine 5'-diphosphate:oxidized-thioredoxin 2'-oxidoreductase (rxn05233_c0), EC 1.17.4.1
   GDP + trdrd -> H2O + dGDP + trdox  (cytosol)
   Genes: BPSL2991 or BPSL2992

61. ATP:carbamate phosphotransferase (rxn00114_c0), EC 2.7.2.2
   ATP + CO2 + NH3 <-> ADP + 2 H+ + Carbamoylphosphate  (cytosol)
   Genes: BPSL1745

62. Deoxyadenosine aminohydrolase (rxn01858_c0), EC 3.5.4.4
   H2O + H+ + Deoxyadenosine -> NH3 + Deoxyinosine  (cytosol)
   Genes: BPSL2539

63. Adenosine aminohydrolase (rxn01137_c0), EC 3.5.4.4
   H2O + H+ + Adenosine -> NH3 + Inosine  (cytosol)
   Genes: BPSL2539

64. 2'-Deoxyadenosine 5'-triphosphate:oxydized-thioredoxin 2'-oxidoreductase (rxn05232_c0), EC 1.17.4.2
   ATP + trdrd -> H2O + dATP + trdox  (cytosol)
   Genes: BPSL2356